One subsystem of Path2Models BMID000000141985, a genome-scale metabolic model of Actinobacillus pleuropneumoniae serotype 3 (strain JL03): 9 reactions and 18 genes.
The model assigns no subsystems; reactions are grouped by the KEGG pathway of their KEGG reaction, so a group may be only a fragment of its pathway. Arrows are two-way because the pipeline did not curate directions.

1. ATP:(R)-glycerate 3-phosphotransferase, EC 2.7.1.31
   H(+) + 3-phospho-D-glycerate + ADP <=> D-glycerate + ATP  (intracellular)
   Genes: APJL_0143 or MetaCyc_GIX7_147_MONOMER
   KEGG R01514

2. ATP:glycerone phosphotransferase, EC 2.7.1.29
   H(+) + ADP + glycerone phosphate <=> ATP + glycerone  (intracellular)
   Genes: APJL_0082 or APJL_0083 or MetaCyc_GIX7_87_MONOMER or MetaCyc_GIX7_88_MONOMER
   KEGG R01011

3. glycerol:NAD+ 2-oxidoreductase, EC 1.1.1.1, 1.1.1.14, 1.1.1.287, 1.1.1.6, 1.1.99.22
   H(+) + NADH(2-) + glycerone <=> NAD(+) + alditol  (intracellular)
   KEGG R01034

4. ATP:glycerol 3-phosphotransferase, EC 2.7.1.30
   H(+) + sn-glycerol 3-phosphate(2-) + ADP <=> ATP + alditol  (intracellular)
   Genes: APJL_0393 or MetaCyc_GIX7_397_MONOMER
   KEGG R00847

5. sn-glycerol-3-phosphate phosphohydrolase, EC 3.1.3.21
   H2O + sn-glycerol 3-phosphate(2-) <=> alditol + phosphate  (intracellular)
   Genes: APJL_0393
   KEGG R00841

6. acyl-CoA:1-acyl-sn-glycerol-3-phosphate 2-O-acyltransferase, EC 2.3.1.51
   a 1,2-diacylglycerol-3-phosphate + CoA <=> 1-acyl-sn-glycerol 3-phosphate + acyl-CoA  (intracellular)
   Genes: APJL_1513 or MetaCyc_GIX7_1533_MONOMER
   KEGG R02241

7. acyl-CoA:sn-glycerol-3-phosphate 1-O-acyltransferase, EC 2.3.1.15
   CoA + 1-acyl-sn-glycerol 3-phosphate <=> acyl-CoA + sn-glycerol 3-phosphate(2-)  (intracellular)
   Genes: APJL_1126 or APJL_1359 or APJL_1403 or MetaCyc_GIX7_1122_MONOMER or MetaCyc_GIX7_1372_MONOMER or MetaCyc_GIX7_1424_MONOMER
   KEGG R00851

8. ATP:1,2-diacylglycerol 3-phosphotransferase, EC 2.7.1.107
   H(+) + a 1,2-diacylglycerol-3-phosphate + ADP <=> ATP + 1,2-diacyl-sn-glycerol  (intracellular)
   Genes: APJL_0770 or MetaCyc_GIX7_764_MONOMER
   KEGG R02240

9. 1,2-diacyl-sn-glycerol 3-phosphate phosphohydrolase, EC 3.1.3.4, 3.1.3.81
   1,2-diacyl-sn-glycerol + phosphate <=> a 1,2-diacylglycerol-3-phosphate + H2O  (intracellular)
   Genes: APJL_0770
   KEGG R02239

Subsystem: Glycerolipid metabolism